Vitamin B6 metabolism - Sphingopyxis sp. OPL5
KEGG pathway spog00750
Organism: Sphingopyxis sp. OPL5 (Prokaryotes > Bacteria > Alphaproteobacteria > Sphingopyxis)
Projected from a reference pathway through KEGG orthologs, so not all of it need apply to this organism.
Only part of this genome's gene assignments is listed here.
Class: Metabolism > Metabolism of cofactors and vitamins

## Reactions
O-Phospho-4-hydroxy-L-threonine => 2-Amino-3-oxo-4-phosphonooxybutyrate. O-Phospho-4-hydroxy-L-threonine + NAD+ <=> 2-Amino-3-oxo-4-phosphonooxybutyrate + NADH + H+ (R05681, EC 1.1.1.262). Catalysed by 4-hydroxythreonine-4-phosphate dehydrogenase: pdxA (EEB18_003805).
2-Amino-3-oxo-4-phosphonooxybutyrate => 3-Amino-2-oxopropyl phosphate. 2-Amino-3-oxo-4-phosphonooxybutyrate <=> 3-Amino-2-oxopropyl phosphate + CO2 (R07406, EC 1.1.1.262). Catalysed by 4-hydroxythreonine-4-phosphate dehydrogenase: pdxA.
Pyridoxine phosphate => Pyridoxal phosphate. Pyridoxine phosphate + Oxygen <=> Hydrogen peroxide + Pyridoxal phosphate (R00278, EC 1.4.3.5). Catalysed by pyridoxamine 5'-phosphate oxidase: pdxH (EEB18_005025).
Pyridoxine <=> Pyridoxal. Pyridoxine + Oxygen <=> Pyridoxal + Hydrogen peroxide (R01711, EC 1.4.3.5). Catalysed by pyridoxamine 5'-phosphate oxidase: pdxH.
Pyridoxamine phosphate => Pyridoxal phosphate. Pyridoxamine phosphate + H2O + Oxygen <=> Pyridoxal phosphate + Ammonia + Hydrogen peroxide (R00277, EC 1.4.3.5). Catalysed by pyridoxamine 5'-phosphate oxidase: pdxH.
Pyridoxamine <=> Pyridoxal. Pyridoxamine + H2O + Oxygen <=> Pyridoxal + Ammonia + Hydrogen peroxide (R01710, EC 1.4.3.5). Catalysed by pyridoxamine 5'-phosphate oxidase: pdxH.
